OXIDATIVE PHOSPHORYLATION in an organism or community that the file does not name
Subsystem of Reduced_model_CF_ZeLa_P2_Bio147 (LewisLabUCSD/iCHO3K), a genome-scale metabolic model of an organism or community that the file does not name. It holds 4 reactions and 43 genes.

1. cytochrome c oxidase, mitochondrial Complex IV
   7.92 H+ [mitochondrion] + o2 [mitochondrion] + 4 ferrocytochrome c [mitochondrion] => 1.96 h2o [mitochondrion] + 4 ferricytochrome c [mitochondrion] + 4 H+ [mitochondrial intermembrane space] + 0.02 superoxide anion [mitochondrion]
   Genes: COX1 and COX2 and COX3 and LOC100770670 and LOC100757022 and LOC100765757 and LOC100768321 and LOC100764001 and LOC100757101 and (LOC100766809 or LOC100768457) and LOC113837268 and LOC103161269 and (LOC100756540 or LOC100767351) and (LOC100764866 or LOC100772782) and LOC103158861 and (LOC100756118 or LOC100759281) and LOC100755207 and LOC100767292 and LOC100764018 and LOC100762701 and LOC100761465 and LOC100759549 and LOC100766959 and LOC100761903 and LOC100756398 and LOC100763079 and LOC100772471 and LOC100751499 and LOC100758725 and LOC100758878 and LOC100768660 and LOC100769017

2. Complex II reaction for respiratory chain
   ubiquinone-10 + FADH2 => ubiquinol-10 + FAD  (mitochondrion)
   Genes: Etfdh or (Etfb and Etfa)

3. inorganic diphosphatase, EC 3.6.1.1
   diphosphate + h2o => H+ + 2 phosphate  (cytosol)
   Genes: Ppa1 or Lhpp or Prune1

4. inorganic diphosphatase, EC 3.6.1.1
   h2o + diphosphate => H+ + 2 phosphate  (mitochondrion)
   Genes: LOC100756805

Genes: COX1, COX2, COX3, LOC100770670, LOC100757022, LOC100765757, LOC100768321, LOC100764001, LOC100757101, LOC100766809, LOC100768457, LOC113837268, LOC103161269, LOC100756540, LOC100767351, LOC100764866, LOC100772782, LOC103158861, LOC100756118, LOC100759281, LOC100755207, LOC100767292, LOC100764018, LOC100762701, LOC100761465, LOC100759549, LOC100766959, LOC100761903, LOC100756398, LOC100763079, LOC100772471, LOC100751499, LOC100758725, LOC100758878, LOC100768660, LOC100769017, Etfdh, Etfb, Etfa, Ppa1, Lhpp, Prune1, LOC100756805